1496.6008 (emmamglass/ProbioticsAndWomensHealth): Riboflavin metabolism
Organism: Clostridioides difficile
10 reactions and 15 genes.
The model file names no subsystems; reactions are grouped by the subsystem or pathway that their identifiers have in BiGG, VMH, KEGG or MetaCyc, so a group may be only a fragment of its pathway.
The model names genes by KEGG entries, such as sje:AAV35_001515. These are probably homologs, not this organism's own genes.

- 5-Amino-6--5-phosphoribitylaminouracil + H2O => Phosphate + 4--1-D-Ribitylamino-5-aminouracil in the cytosol. 5-amino-6-(5-phosphoribitylamino)uracil phosphatase (EC 3.1.3.-, 3.1.3.104), encoded by sje:AAV35_001515 or ebm:SG0102_09960 or bso:BSNT_06749 or bha:BH0497 or fpd:CTM68_09610 or vhl:BME96_15615 or erm:EYR00_04730.
- 4--1-D-Ribitylamino-5-aminouracil + 3-4-dihydroxy-2-butanone4-phosphate => 6-7-Dimethyl-8--1-D-ribityllumazine + 2 H2O + Phosphate + H+ in the cytosol. 5-amino-6-(D-ribitylamino)uracil butanedionetransferase (EC 2.5.1.78), encoded by cdf:CD630_16970.
- H+ + 2 6-7-Dimethyl-8--1-D-ribityllumazine => Riboflavin + 4--1-D-Ribitylamino-5-aminouracil in the cytosol. 6,7-Dimethyl-8-(1-D-ribityl)lumazine:6,7-dimethyl-8-(1-D-ribityl) (EC 2.5.1.9), encoded by cdf:CD630_16990.
- ATP + Riboflavin <=> ADP + FMN in the cytosol. ATP:riboflavin 5'-phosphotransferase (EC 2.7.1.26), encoded by cdf:CD630_13150 or fsa:C5Q98_01020 or sbr:SY1_23010.
- H2O + FMN => Riboflavin + Phosphate + H+ in the cytosol. Fmn Hydrolase (EC 3.1.3.-, 3.1.3.102, 3.1.3.2), encoded by ebm:SG0102_09960 or erm:EYR00_04730.
- ATP + FMN => PPi + FAD in the cytosol. ATP:FMN adenylyltransferase (EC 2.7.7.2), encoded by cdf:CD630_13150 or fsa:C5Q98_01020 or sbr:SY1_23010.
- NADP + 5-Amino-6--5-phosphoribitylaminouracil <=> NADPH + H+ + 5-Amino-6--5-phosphoribosylaminouracil in the cytosol. 5-Amino-6-(5-Phosphoribitylamino)Uracil:Nadp+ 1'-Oxidoreductase (EC 1.1.1.193), encoded by cdf:CD630_17000.
- D-Ribulose5-phosphate => Formate + H+ + 3-4-dihydroxy-2-butanone4-phosphate in the cytosol. 3,4-Dihydroxy-2-butanone 4-phosphate synthase (EC 4.1.99.12), encoded by cdf:CD630_16980.
- 3 H2O + GTP => PPi + Formate + 3 H+ + 2,5-Diamino-6-(5'-phosphoribosylamino)-4-pyrimidineone in the cytosol. GTP 7,8-8,9-dihydrolase (diphosphate-forming) (EC 3.5.4.25), encoded by cdf:CD630_16980 or arn:CGK93_10245.
- 2,5-Diamino-6-(5'-phosphoribosylamino)-4-pyrimidineone + H2O + H+ => 5-Amino-6--5-phosphoribosylaminouracil + NH3 in the cytosol. 2,5-Diamino-6-hydroxy-4-(5-phosphoribosylamino)-pyrimidine 2-aminohydrolase (EC 3.5.4.26), encoded by cdf:CD630_17000.

Genes: cdf:CD630_16970, sje:AAV35_001515, ebm:SG0102_09960, bso:BSNT_06749, bha:BH0497, fpd:CTM68_09610, vhl:BME96_15615, erm:EYR00_04730, cdf:CD630_17000, cdf:CD630_13150, fsa:C5Q98_01020, sbr:SY1_23010, cdf:CD630_16980, arn:CGK93_10245, cdf:CD630_16990